Organism: Saccharomyces cerevisiae S288C
Source: YMDB

## Reactions of these enzymes among the pathway's metabolites
1. PA(10:0/16:1(9Z)) + Hydrogen Ion + Cytidine triphosphate => Pyrophosphate + CDP-DG(10:0/16:1(9Z)); enzyme: Phosphatidate cytidylyltransferase (CDS1), Phosphatidate cytidylyltransferase, mitochondrial (TAM41)
2. CDP-DG(10:0/16:1(9Z)) + Glycerol 3-phosphate => PGP(16:0/16:0) + Hydrogen Ion + Cytidine monophosphate; enzyme: CDP-diacylglycerol--glycerol-3-phosphate 3-phosphatidyltransferase (PGS1)
3. PGP(16:0/16:0) + water => phosphate + PG(16:0/16:0); enzyme: Phosphatidylglycerophosphatase GEP4, mitochondrial (GEP4)
4. PG(16:0/16:0) + CDP-DG(18:1(11Z)/26:0) => Cytidine monophosphate + Hydrogen Ion + CL(10:0/16:1(9Z)/18:1(11Z)/26:0); enzyme: Cardiolipin synthase (CRD1)
5. CL(10:0/16:1(9Z)/18:1(11Z)/26:0) => 1-MLCL(0:0/16:0/16:0/16:0); enzyme: Cld1p (N1P9W4)
6. 2-MLCL(16:0/16:0/16:0/0:0) => CL(10:0/16:1(9Z)/18:1(11Z)/26:0); enzyme: Taz1p (N1NWI7)

## Proteins
Probable 1-acyl-sn-glycerol-3-phosphate acyltransferase (SLC1, YDL052C, P33333); Glycerol-3-phosphate O-acyltransferase 1 (GPT1, YBL011W, P32784); Glycerol-3-phosphate O-acyltransferase 2 (GPT2, YKR067W, P36148); Lysophospholipid acyltransferase (ALE1, YOR175C, Q08548); CDP-diacylglycerol--glycerol-3-phosphate 3-phosphatidyltransferase (PGS1, YCL004W, P25578); Phosphatidate cytidylyltransferase (CDS1, YBR029C, P38221); Cardiolipin synthase (CRD1, YDL142C, Q07560); Lipase 5 (TGL5, YOR081C, Q12043); Lipase 4 (TGL4, YKR089C, P36165); Phosphatidylglycerophosphatase GEP4, mitochondrial (GEP4, YHR100C, P38812); Taz1p (N1NWI7); Cld1p (N1P9W4); Mitochondrial distribution and morphology protein 35 (MDM35, YKL053C-A, O60200); Mitochondrial distribution and morphology protein 10 (MDM10, YAL010C, P18409); Maintenance of mitochondrial morphology protein 1 (MMM1, YLL006W, P41800); Mitochondrial distribution and morphology protein 34 (MDM34, YGL219C, P53083); Phosphatidate cytidylyltransferase, mitochondrial (TAM41, YGR046W, P53230); Protein UPS1, mitochondrial (UPS1, YLR193C, Q05776); Lysophosphatidic acid:oleoyl-CoA acyltransferase 1 (LOA1, YPR139C, Q06508); Mitochondrial distribution and morphology protein 12 (MDM12, YOL009C, Q92328)

## Metabolites
Coenzyme A; Glycerol 3-phosphate; Pyrophosphate; LPA(16:0/0:0); Cytidine triphosphate; Palmityl-CoA; Dihydroxyacetone phosphate; Cytidine monophosphate; NADPH; NADP; hexadec-2-enoyl-CoA; palmitoyl-CoA; hydron; water; phosphate; PA(16:0/16:1(9Z)); CL(10:0/16:1(9Z)/18:1(11Z)/26:0); 1-MLCL(0:0/16:0/16:0/16:0); 2-MLCL(16:0/16:0/16:0/0:0); CDP-DG(10:0/16:1(9Z)); CDP-DG(18:1(11Z)/26:0); PA(10:0/16:1(9Z)); PGP(16:0/16:0); PG(16:0/16:0); Glycerone phosphate

Pathway: Cardiolipin Biosynthesis CL(10:0/16:1(9Z)/18:1(11Z)/26:0) (PW005538)